Pathway: Biosynthesis of amino acids - Marinobacter nanhaiticus
KEGG pathway mnk01230
Organism: Marinobacter nanhaiticus (Prokaryotes > Bacteria > other Gammaproteobacteria > Marinobacter)
Genes are placed on KEGG's reference pathway by orthology. The organism may not use every step.
Only part of this genome's gene assignments is listed here.
Class: Pathway map

Valine/isoleucine biosynthesis, pyruvate => valine / 2-oxobutanoate => isoleucine (module M00019, complete in this genome)
Step 1: Pyruvate => (S)-2-Acetolactate. (S)-2-Acetolactate + CO2 <=> 2 Pyruvate (R00226, EC 2.2.1.6). Catalysed by acetolactate synthase I/II/III large subunit: RE428_44310; acetolactate synthase I/III small subunit: ilvN (RE428_37240); acetolactate synthase II small subunit: RE428_14700.
Step 2: (S)-2-Acetolactate <=> 3-Hydroxy-3-methyl-2-oxobutanoic acid (R05071, EC 1.1.1.86). Catalysed by ketol-acid reductoisomerase: ilvC (RE428_37230).
Step 3: 3-Hydroxy-3-methyl-2-oxobutanoic acid => (R)-2,3-Dihydroxy-3-methylbutanoate. (R)-2,3-Dihydroxy-3-methylbutanoate + NADP+ <=> 3-Hydroxy-3-methyl-2-oxobutanoic acid + NADPH + H+ (R04440, EC 1.1.1.86). Catalysed by ketol-acid reductoisomerase: ilvC.
Alternative to steps 2-3: (S)-2-Acetolactate => (R)-2,3-Dihydroxy-3-methylbutanoate. (R)-2,3-Dihydroxy-3-methylbutanoate + NADP+ <=> (S)-2-Acetolactate + NADPH + H+ (R04439, EC 1.1.1.86). Catalysed by ketol-acid reductoisomerase: ilvC.
Step 4: (R)-2,3-Dihydroxy-3-methylbutanoate => 3-Methyl-2-oxobutanoic acid. (R)-2,3-Dihydroxy-3-methylbutanoate <=> 3-Methyl-2-oxobutanoic acid + H2O (R04441, EC 4.2.1.9). Catalysed by dihydroxy-acid dehydratase: ilvD_1 (RE428_36620), ilvD_2 (RE428_45520).
Step 5: 3-Methyl-2-oxobutanoic acid <=> L-Valine. L-Valine + 2-Oxoglutarate <=> 3-Methyl-2-oxobutanoic acid + L-Glutamate (R01214, EC 2.6.1.42). Catalysed by branched-chain amino acid aminotransferase: ilvE_1 (RE428_01210), ilvE_2 (RE428_09120).
Step 6: New starting compound: 2-Oxobutanoate => (S)-2-Aceto-2-hydroxybutanoate. Pyruvate + 2-Oxobutanoate <=> (S)-2-Aceto-2-hydroxybutanoate + CO2 (R08648, EC 2.2.1.6). Catalysed by acetolactate synthase I/II/III large subunit: RE428_44310; acetolactate synthase I/III small subunit: ilvN; acetolactate synthase II small subunit: RE428_14700.
Step 7: (S)-2-Aceto-2-hydroxybutanoate <=> (R)-3-Hydroxy-3-methyl-2-oxopentanoate (R05069, EC 1.1.1.86). Catalysed by ketol-acid reductoisomerase: ilvC.
Step 8: (R)-3-Hydroxy-3-methyl-2-oxopentanoate => (R)-2,3-Dihydroxy-3-methylpentanoate. (R)-2,3-Dihydroxy-3-methylpentanoate + NADP+ <=> (R)-3-Hydroxy-3-methyl-2-oxopentanoate + NADPH + H+ (R05068, EC 1.1.1.86). Catalysed by ketol-acid reductoisomerase: ilvC.
Step 9: (R)-2,3-Dihydroxy-3-methylpentanoate => (S)-3-Methyl-2-oxopentanoic acid. (R)-2,3-Dihydroxy-3-methylpentanoate <=> (S)-3-Methyl-2-oxopentanoic acid + H2O (R05070, EC 4.2.1.9). Catalysed by dihydroxy-acid dehydratase: ilvD_1, ilvD_2.
Step 10: (S)-3-Methyl-2-oxopentanoic acid <=> L-Isoleucine. L-Isoleucine + 2-Oxoglutarate <=> (S)-3-Methyl-2-oxopentanoic acid + L-Glutamate (R02199, EC 2.6.1.42). Catalysed by branched-chain amino acid aminotransferase: ilvE_1, ilvE_2.

Lysine biosynthesis, succinyl-DAP pathway, aspartate => lysine (module M00016, complete in this genome)
Step 1: L-Aspartate => 4-Phospho-L-aspartate. Reaction R00480.
Step 2: 4-Phospho-L-aspartate => L-Aspartate 4-semialdehyde. L-Aspartate 4-semialdehyde + Orthophosphate + NADP+ <=> 4-Phospho-L-aspartate + NADPH + H+ (R02291, EC 1.2.1.11). Catalysed by aspartate-semialdehyde dehydrogenase: asd_2 (RE428_26280).
Step 3: L-Aspartate 4-semialdehyde => (2S,4S)-4-Hydroxy-2,3,4,5-tetrahydrodipicolinate. L-Aspartate 4-semialdehyde + Pyruvate <=> (2S,4S)-4-Hydroxy-2,3,4,5-tetrahydrodipicolinate + H2O (R10147, EC 4.3.3.7). Catalysed by 4-hydroxy-tetrahydrodipicolinate synthase: dapA (RE428_27530).
Step 4: (2S,4S)-4-Hydroxy-2,3,4,5-tetrahydrodipicolinate => 2,3,4,5-Tetrahydrodipicolinate. 2,3,4,5-Tetrahydrodipicolinate + NAD+ + H2O <=> (2S,4S)-4-Hydroxy-2,3,4,5-tetrahydrodipicolinate + NADH + H+ (R04198, EC 1.17.1.8). Catalysed by 4-hydroxy-tetrahydrodipicolinate reductase: dapB (RE428_40330). Alternatively: 2,3,4,5-Tetrahydrodipicolinate + NADP+ + H2O <=> (2S,4S)-4-Hydroxy-2,3,4,5-tetrahydrodipicolinate + NADPH + H+ (R04199, EC 1.17.1.8). Catalysed by 4-hydroxy-tetrahydrodipicolinate reductase: dapB.
Step 5: 2,3,4,5-Tetrahydrodipicolinate => N-Succinyl-2-L-amino-6-oxoheptanedioate. Succinyl-CoA + 2,3,4,5-Tetrahydrodipicolinate + H2O <=> CoA + N-Succinyl-2-L-amino-6-oxoheptanedioate (R04365, EC 2.3.1.117). Catalysed by 2,3,4,5-tetrahydropyridine-2,6-dicarboxylate N-succinyltransferase: dapD (RE428_18160).
Step 6: N-Succinyl-2-L-amino-6-oxoheptanedioate => N-Succinyl-LL-2,6-diaminoheptanedioate. N-Succinyl-LL-2,6-diaminoheptanedioate + 2-Oxoglutarate <=> N-Succinyl-2-L-amino-6-oxoheptanedioate + L-Glutamate (R04475, EC 2.6.1.17). Catalysed by acetylornithine/N-succinyldiaminopimelate aminotransferase: RE428_35320; N-succinyldiaminopimelate aminotransferase: dapC (RE428_18180).
Step 7: N-Succinyl-LL-2,6-diaminoheptanedioate => LL-2,6-Diaminoheptanedioate. N-Succinyl-LL-2,6-diaminoheptanedioate + H2O <=> Succinate + LL-2,6-Diaminoheptanedioate (R02734, EC 3.5.1.18). Catalysed by succinyl-diaminopimelate desuccinylase: dapE (RE428_18150).
Step 8: LL-2,6-Diaminoheptanedioate <=> meso-2,6-Diaminoheptanedioate (R02735, EC 5.1.1.7). Catalysed by diaminopimelate epimerase: dapF (RE428_06410).
Step 9: meso-2,6-Diaminoheptanedioate => L-Lysine. meso-2,6-Diaminoheptanedioate <=> L-Lysine + CO2 (R00451, EC 4.1.1.20). Catalysed by diaminopimelate decarboxylase: lysA (RE428_06400).

Shikimate pathway, phosphoenolpyruvate + erythrose-4P => chorismate (module M00022, complete in this genome)
Step 1: Phosphoenolpyruvate + D-Erythrose 4-phosphate => 2-Dehydro-3-deoxy-D-arabino-heptonate 7-phosphate. Phosphoenolpyruvate + D-Erythrose 4-phosphate + H2O <=> 2-Dehydro-3-deoxy-D-arabino-heptonate 7-phosphate + Orthophosphate (R01826, EC 2.5.1.54). Catalysed by 3-deoxy-7-phosphoheptulonate synthase: aroF (RE428_19690).
Step 2: 2-Dehydro-3-deoxy-D-arabino-heptonate 7-phosphate => 3-Dehydroquinate. 2-Dehydro-3-deoxy-D-arabino-heptonate 7-phosphate <=> 3-Dehydroquinate + Orthophosphate (R03083, EC 4.2.3.4). Catalysed by 3-dehydroquinate synthase: aroB (RE428_09670).
Step 3: 3-Dehydroquinate => 3-Dehydroshikimate. 3-Dehydroquinate <=> 3-Dehydroshikimate + H2O (R03084, EC 4.2.1.10). Catalysed by 3-dehydroquinate dehydratase II: aroQ (RE428_43340).
Step 4: 3-Dehydroshikimate => Shikimate. Shikimate + NADP+ <=> 3-Dehydroshikimate + NADPH + H+ (R02413, EC 1.1.1.25). Catalysed by shikimate dehydrogenase: aroE (RE428_00190).
Step 5: Shikimate => Shikimate 3-phosphate. ATP + Shikimate <=> ADP + Shikimate 3-phosphate (R02412, EC 2.7.1.71). Catalysed by shikimate kinase: thrB (RE428_01580), aroK (RE428_09660).
Step 6: Shikimate 3-phosphate => 5-O-(1-Carboxyvinyl)-3-phosphoshikimate. Reaction R03460.
Step 7: 5-O-(1-Carboxyvinyl)-3-phosphoshikimate => Chorismate. 5-O-(1-Carboxyvinyl)-3-phosphoshikimate <=> Chorismate + Orthophosphate (R01714, EC 4.2.3.5). Catalysed by chorismate synthase: aroC (RE428_26340).

Histidine biosynthesis, PRPP => histidine (module M00026, complete in this genome)
Step 1: 5-Phospho-alpha-D-ribose 1-diphosphate => 1-(5-Phospho-D-ribosyl)-ATP. 1-(5-Phospho-D-ribosyl)-ATP + Diphosphate <=> ATP + 5-Phospho-alpha-D-ribose 1-diphosphate (R01071, EC 2.4.2.17). Catalysed by ATP phosphoribosyltransferase: hisG (RE428_17640).
Step 2: 1-(5-Phospho-D-ribosyl)-ATP => Phosphoribosyl-AMP. Reaction R04035.
Step 3: Phosphoribosyl-AMP => 5-(5-Phospho-D-ribosylaminoformimino)-1-(5-phosphoribosyl)-imidazole-4-carboxamide. Phosphoribosyl-AMP + H2O <=> 5-(5-Phospho-D-ribosylaminoformimino)-1-(5-phosphoribosyl)-imidazole-4-carboxamide (R04037, EC 3.5.4.19). Catalysed by phosphoribosyl-AMP cyclohydrolase: hisI (RE428_43060).
Step 4: 5-(5-Phospho-D-ribosylaminoformimino)-1-(5-phosphoribosyl)-imidazole-4-carboxamide <=> N-(5'-Phospho-D-1'-ribulosylformimino)-5-amino-1-(5''-phospho-D-ribosyl)-4-imidazolecarboxamide (R04640, EC 5.3.1.16). Catalysed by phosphoribosylformimino-5-aminoimidazole carboxamide ribotide isomerase: hisA (RE428_39570).
Step 5: N-(5'-Phospho-D-1'-ribulosylformimino)-5-amino-1-(5''-phospho-D-ribosyl)-4-imidazolecarboxamide => D-erythro-1-(Imidazol-4-yl)glycerol 3-phosphate. N-(5'-Phospho-D-1'-ribulosylformimino)-5-amino-1-(5''-phospho-D-ribosyl)-4-imidazolecarboxamide + L-Glutamine <=> D-erythro-1-(Imidazol-4-yl)glycerol 3-phosphate + 1-(5'-Phosphoribosyl)-5-amino-4-imidazolecarboxamide + L-Glutamate (R04558, EC 4.3.2.10). Catalysed by imidazole glycerol-phosphate synthase subunit HisF: hisF (RE428_39560); imidazole glycerol-phosphate synthase subunit HisH: hisH (RE428_39580).
Step 6: D-erythro-1-(Imidazol-4-yl)glycerol 3-phosphate => 3-(Imidazol-4-yl)-2-oxopropyl phosphate. D-erythro-1-(Imidazol-4-yl)glycerol 3-phosphate <=> 3-(Imidazol-4-yl)-2-oxopropyl phosphate + H2O (R03457, EC 4.2.1.19). Catalysed by imidazoleglycerol-phosphate dehydratase: hisB (RE428_39590).
Step 7: 3-(Imidazol-4-yl)-2-oxopropyl phosphate => L-Histidinol phosphate. L-Histidinol phosphate + 2-Oxoglutarate <=> 3-(Imidazol-4-yl)-2-oxopropyl phosphate + L-Glutamate (R03243, EC 2.6.1.9). Catalysed by histidinol-phosphate aminotransferase: hisC_1 (RE428_17660), hisC_2 (RE428_28250).
Step 8: L-Histidinol phosphate => L-Histidinol. Reaction R03013.
Step 9: L-Histidinol => L-Histidinal. L-Histidinol + NAD+ <=> L-Histidinal + NADH + H+ (R03012, EC 1.1.1.23). Catalysed by histidinol dehydrogenase: hisD (RE428_17650).
Step 10: L-Histidinal => L-Histidine. L-Histidinal + H2O + NAD+ <=> L-Histidine + NADH + H+ (R01163, EC 1.1.1.23). Catalysed by histidinol dehydrogenase: hisD.

Ornithine biosynthesis, glutamate => ornithine (module M00028, complete in this genome)
Step 1: L-Glutamate => N-Acetyl-L-glutamate. Acetyl-CoA + L-Glutamate <=> CoA + N-Acetyl-L-glutamate (R00259, EC 2.3.1.1). Catalysed by glutamate N-acetyltransferase / amino-acid N-acetyltransferase: argJ (RE428_36860); amino-acid N-acetyltransferase: argA (RE428_44950).
Step 2: N-Acetyl-L-glutamate => N-Acetyl-L-glutamate 5-phosphate. ATP + N-Acetyl-L-glutamate <=> ADP + N-Acetyl-L-glutamate 5-phosphate (R02649, EC 2.7.2.8). Catalysed by acetylglutamate kinase: argB (RE428_44990).
Step 3: N-Acetyl-L-glutamate 5-phosphate => N-Acetyl-L-glutamate 5-semialdehyde. N-Acetyl-L-glutamate 5-semialdehyde + Orthophosphate + NADP+ <=> N-Acetyl-L-glutamate 5-phosphate + NADPH + H+ (R03443, EC 1.2.1.38). Catalysed by N-acetyl-gamma-glutamyl-phosphate reductase: argC (RE428_08410).
Step 4: N-Acetyl-L-glutamate 5-semialdehyde => N-Acetylornithine. N-Acetylornithine + 2-Oxoglutarate <=> N-Acetyl-L-glutamate 5-semialdehyde + L-Glutamate (R02283, EC 2.6.1.11). Catalysed by acetylornithine/N-succinyldiaminopimelate aminotransferase: RE428_35320.
Step 5: N-Acetylornithine => L-Ornithine. N-Acetylornithine + H2O <=> Acetate + L-Ornithine (R00669, EC 3.5.1.16). Catalysed by acetylornithine deacetylase: argE (RE428_44960). Alternatively: N-Acetylornithine + L-Glutamate <=> L-Ornithine + N-Acetyl-L-glutamate (R02282, EC 2.3.1.35). Catalysed by glutamate N-acetyltransferase / amino-acid N-acetyltransferase: argJ.

Glycolysis, core module involving three-carbon compounds (module M00002, complete in this genome)
Step 1: Glycerone phosphate <=> D-Glyceraldehyde 3-phosphate. D-Glyceraldehyde 3-phosphate <=> Glycerone phosphate (R01015, EC 5.3.1.1). Catalysed by triosephosphate isomerase (TIM): tpiA (RE428_40240).
Step 2: D-Glyceraldehyde 3-phosphate <=> 3-Phospho-D-glyceroyl phosphate. D-Glyceraldehyde 3-phosphate + Orthophosphate + NAD+ <=> 3-Phospho-D-glyceroyl phosphate + NADH + H+ (R01061, EC 1.2.1.12). Catalysed by glyceraldehyde 3-phosphate dehydrogenase (phosphorylating): RE428_19580.
Step 3: 3-Phospho-D-glyceroyl phosphate <=> 3-Phospho-D-glycerate. Reaction R01512.
Step 4: 3-Phospho-D-glycerate <=> 2-Phospho-D-glycerate. 2-Phospho-D-glycerate <=> 3-Phospho-D-glycerate (R01518, EC 5.4.2.12). Catalysed by 2,3-bisphosphoglycerate-independent phosphoglycerate mutase: gpmM (RE428_39520).
Step 5: 2-Phospho-D-glycerate <=> Phosphoenolpyruvate. 2-Phospho-D-glycerate <=> Phosphoenolpyruvate + H2O (R00658, EC 4.2.1.11). Catalysed by enolase 1/2/3: eno (RE428_28960).
Step 6: Phosphoenolpyruvate => Pyruvate. ATP + Pyruvate <=> ADP + Phosphoenolpyruvate (R00200, EC 2.7.1.40). Catalysed by pyruvate kinase: pyk (RE428_20510).

Pentose phosphate pathway, non-oxidative phase, fructose-6P => ribose-5P (module M00007, complete in this genome)
Step 1: D-Fructose 6-phosphate + D-Glyceraldehyde 3-phosphate <=> D-Erythrose 4-phosphate + D-Xylulose 5-phosphate (R01067, EC 2.2.1.1). Catalysed by transketolase: tkt (RE428_37520).
Step 2: D-Erythrose 4-phosphate + D-Fructose 6-phosphate <=> Sedoheptulose 7-phosphate + D-Glyceraldehyde 3-phosphate. Sedoheptulose 7-phosphate + D-Glyceraldehyde 3-phosphate <=> D-Erythrose 4-phosphate + D-Fructose 6-phosphate (R08575, EC 2.2.1.2). Catalysed by transaldolase: tal_1 (RE428_19710), tal_2 (RE428_39070).
Step 3: Sedoheptulose 7-phosphate + D-Glyceraldehyde 3-phosphate <=> D-Ribose 5-phosphate + D-Xylulose 5-phosphate (R01641, EC 2.2.1.1). Catalysed by transketolase: tkt.
Step 4: D-Xylulose 5-phosphate <=> D-Ribulose 5-phosphate. D-Ribulose 5-phosphate <=> D-Xylulose 5-phosphate (R01529, EC 5.1.3.1). Catalysed by ribulose-phosphate 3-epimerase: rpe (RE428_44480).
Step 5: D-Ribulose 5-phosphate <=> D-Ribose 5-phosphate. D-Ribose 5-phosphate <=> D-Ribulose 5-phosphate (R01056, EC 5.3.1.6). Catalysed by ribose 5-phosphate isomerase A: rpiA (RE428_43240).

Tryptophan biosynthesis, chorismate => tryptophan (module M00023, complete in this genome)
Step 1: Chorismate => Anthranilate. Chorismate + Ammonia <=> Anthranilate + Pyruvate + H2O (R00985, EC 4.1.3.27). Catalysed by anthranilate synthase component I: trpE (RE428_44500). Alternatively: Chorismate + L-Glutamine <=> Anthranilate + Pyruvate + L-Glutamate (R00986, EC 4.1.3.27). Catalysed by anthranilate synthase component I: trpE.
Step 2: Anthranilate => N-(5-Phospho-D-ribosyl)anthranilate. Reaction R01073.
Step 3: N-(5-Phospho-D-ribosyl)anthranilate => 1-(2-Carboxyphenylamino)-1-deoxy-D-ribulose 5-phosphate. Reaction R03509.
Step 4: 1-(2-Carboxyphenylamino)-1-deoxy-D-ribulose 5-phosphate => Indoleglycerol phosphate. 1-(2-Carboxyphenylamino)-1-deoxy-D-ribulose 5-phosphate <=> Indoleglycerol phosphate + CO2 + H2O (R03508, EC 4.1.1.48). Catalysed by indole-3-glycerol phosphate synthase: trpC (RE428_44530).
Step 5: Indoleglycerol phosphate => L-Tryptophan. L-Serine + Indoleglycerol phosphate <=> L-Tryptophan + D-Glyceraldehyde 3-phosphate + H2O (R02722, EC 4.2.1.20). Catalysed by tryptophan synthase alpha chain: trpA_1 (RE428_03950), trpA_2 (RE428_26230).

Serine biosynthesis, glycerate-3P => serine (module M00020, complete in this genome)
Step 1: 3-Phospho-D-glycerate <=> 3-Phosphonooxypyruvate. 3-Phospho-D-glycerate + NAD+ <=> 3-Phosphonooxypyruvate + NADH + H+ (R01513, EC 1.1.1.95). Catalysed by D-3-phosphoglycerate dehydrogenase / 2-oxoglutarate reductase: serA (RE428_15580).
Step 2: 3-Phosphonooxypyruvate <=> O-Phospho-L-serine. O-Phospho-L-serine + 2-Oxoglutarate <=> 3-Phosphonooxypyruvate + L-Glutamate (R04173, EC 2.6.1.52). Catalysed by phosphoserine aminotransferase: serC (RE428_28270).
Step 3: O-Phospho-L-serine => L-Serine. O-Phospho-L-serine + H2O <=> L-Serine + Orthophosphate (R00582, EC 3.1.3.3). Catalysed by phosphoserine phosphatase: serB (RE428_16720); phosphoserine / homoserine phosphotransferase: thrH (RE428_26480).

Citrate cycle, first carbon oxidation, oxaloacetate => 2-oxoglutarate (module M00010, complete in this genome)
Step 1: Oxaloacetate + Acetyl-CoA => Citrate. Citrate + CoA <=> Acetyl-CoA + H2O + Oxaloacetate (R00351, EC 2.3.3.1, 2.3.3.5). Catalysed by citrate synthase: gltA (RE428_22200); 2-methylcitrate synthase: prpC (RE428_27250).
Step 2: Citrate => Isocitrate. Citrate <=> cis-Aconitate + H2O (R01325, EC 4.2.1.3). Catalysed by aconitate hydratase 2 / 2-methylisocitrate dehydratase: acnB (RE428_20290); aconitate hydratase A / 2-methylisocitrate dehydratase: acnA (RE428_46510). Then: Isocitrate <=> cis-Aconitate + H2O (R01900, EC 4.2.1.3). Catalysed by aconitate hydratase 2 / 2-methylisocitrate dehydratase: acnB; aconitate hydratase A / 2-methylisocitrate dehydratase: acnA. Alternatively: Citrate <=> Isocitrate (R01324, EC 4.2.1.3). Catalysed by aconitate hydratase 2 / 2-methylisocitrate dehydratase: acnB; aconitate hydratase A / 2-methylisocitrate dehydratase: acnA.
Step 3: Isocitrate => 2-Oxoglutarate. Reaction R01899 then R00268 or R00267 or R00709.

Proline biosynthesis, glutamate => proline (module M00015, complete in this genome)
Step 1: L-Glutamate => L-Glutamyl 5-phosphate. ATP + L-Glutamate <=> ADP + L-Glutamyl 5-phosphate (R00239, EC 2.7.2.11). Catalysed by glutamate 5-kinase: proB (RE428_09910).
Step 2: L-Glutamyl 5-phosphate => L-Glutamate 5-semialdehyde. Reaction R03313.
Step 3: L-Glutamate 5-semialdehyde => (S)-1-Pyrroline-5-carboxylate. L-Glutamate 5-semialdehyde <=> (S)-1-Pyrroline-5-carboxylate + H2O (R03314). Non-enzymatic.
Step 4: (S)-1-Pyrroline-5-carboxylate => L-Proline. L-Proline + NADP+ <=> (S)-1-Pyrroline-5-carboxylate + NADPH + H+ (R01251, EC 1.5.1.2). Catalysed by pyrroline-5-carboxylate reductase: proC (RE428_06840).

Arginine biosynthesis, glutamate => acetylcitrulline => arginine (module M00845, partly present)
Step 1: L-Glutamate => N-Acetyl-L-glutamate. Reaction R00259 (argJ, argA), as in step 1 of module M00028.
Step 2: N-Acetyl-L-glutamate => N-Acetyl-L-glutamate 5-phosphate. Reaction R02649 (argB), as in step 2 of module M00028.
Step 3: N-Acetyl-L-glutamate 5-phosphate => N-Acetyl-L-glutamate 5-semialdehyde. Reaction R03443 (argC), as in step 3 of module M00028.
Step 4: N-Acetyl-L-glutamate 5-semialdehyde => N-Acetylornithine. Reaction R02283 (RE428_35320), as in step 4 of module M00028.
Step 5: N-Acetylornithine + Carbamoyl phosphate => N-Acetyl-L-citrulline. Reaction R07245.
Step 6: N-Acetyl-L-citrulline => L-Citrulline. N-Acetyl-L-citrulline + H2O <=> Acetate + L-Citrulline (R09107, EC 3.5.1.16). Catalysed by acetylornithine deacetylase: argE.
Step 7: L-Citrulline + L-Aspartate => N-(L-Arginino)succinate. Reaction R01954.
Step 8: N-(L-Arginino)succinate => L-Arginine + Fumarate. N-(L-Arginino)succinate <=> Fumarate + L-Arginine (R01086, EC 4.3.2.1). Catalysed by argininosuccinate lyase: argH (RE428_06360).

Threonine biosynthesis, aspartate => homoserine => threonine (module M00018, partly present)
Step 1: L-Aspartate => 4-Phospho-L-aspartate. Reaction R00480.
Step 2: 4-Phospho-L-aspartate => L-Aspartate 4-semialdehyde. Reaction R02291 (asd_2), as in step 2 of module M00016.
Step 3: L-Aspartate 4-semialdehyde => L-Homoserine. Reaction R01773 or R01775.
Step 4: L-Homoserine => O-Phospho-L-homoserine. ATP + L-Homoserine <=> ADP + O-Phospho-L-homoserine (R01771, EC 2.7.1.39). Catalysed by phosphoserine / homoserine phosphotransferase: thrH.
Step 5: O-Phospho-L-homoserine => L-Threonine. O-Phospho-L-homoserine + H2O <=> L-Threonine + Orthophosphate (R01466, EC 4.2.3.1). Catalysed by threonine synthase: thrC (RE428_35170).

Isoleucine biosynthesis, pyruvate => 2-oxobutanoate (module M00535, partly present)
Step 1: Pyruvate => (R)-2-Methylmalate. Reaction R07399.
Step 2: (R)-2-Methylmalate => 2-Methylmaleate. (R)-2-Methylmalate <=> 2-Methylmaleate + H2O (R03896, EC 4.2.1.35). Catalysed by 3-isopropylmalate/(R)-2-methylmalate dehydratase large subunit: leuC_1 (RE428_05880), leuC_2 (RE428_26310); 3-isopropylmalate/(R)-2-methylmalate dehydratase small subunit: leuD_1 (RE428_05890), leuD_2 (RE428_26300).
Step 3: 2-Methylmaleate => D-erythro-3-Methylmalate. 2-Methylmaleate + H2O <=> D-erythro-3-Methylmalate (R03898, EC 4.2.1.35). Catalysed by 3-isopropylmalate/(R)-2-methylmalate dehydratase large subunit: leuC_1, leuC_2; 3-isopropylmalate/(R)-2-methylmalate dehydratase small subunit: leuD_1, leuD_2.
Step 4: D-erythro-3-Methylmalate => 2-Oxobutanoate. 2-Oxobutanoate + CO2 + NADH + H+ <=> D-erythro-3-Methylmalate + NAD+ (R00994, EC 1.1.1.85). Catalysed by 3-isopropylmalate dehydrogenase: leuB (RE428_26290).

Formaldehyde assimilation, ribulose monophosphate pathway (module M00345, partly present)
Step 1: D-Ribulose 5-phosphate + Formaldehyde <=> D-arabino-Hex-3-ulose 6-phosphate. Reaction R05338.
Step 2: D-arabino-Hex-3-ulose 6-phosphate <=> D-Fructose 6-phosphate. Reaction R05339.
Step 3: D-Fructose 6-phosphate <=> D-Fructose 1,6-bisphosphate. ATP + D-Fructose 6-phosphate <=> ADP + D-Fructose 1,6-bisphosphate (R00756, EC 2.7.1.11). Catalysed by ATP-dependent phosphofructokinase / diphosphate-dependent phosphofructokinase: RE428_36390.
Step 4: D-Fructose 1,6-bisphosphate <=> D-Glyceraldehyde 3-phosphate. D-Fructose 1,6-bisphosphate <=> Glycerone phosphate + D-Glyceraldehyde 3-phosphate (R01068, EC 4.1.2.13). Catalysed by fructose-bisphosphate aldolase, class II: fba (RE428_37490).

Further reactions
L-Homoserine => O-Succinyl-L-homoserine. Succinyl-CoA + L-Homoserine <=> CoA + O-Succinyl-L-homoserine (R01777, EC 2.3.1.46). Catalysed by homoserine O-acetyltransferase/O-succinyltransferase: RE428_06800.
L-Homocysteine => L-Methionine. 5-Methyltetrahydrofolate + L-Homocysteine <=> Tetrahydrofolate + L-Methionine (R00946, EC 2.1.1.13). Catalysed by 5-methyltetrahydrofolate--homocysteine methyltransferase: metH (RE428_25870).
L-Threonine => 2-Oxobutanoate. L-Threonine <=> 2-Oxobutanoate + Ammonia (R00996, EC 4.3.1.19). Catalysed by threonine dehydratase: ilvA_1 (RE428_43230), ilvA_2 (RE428_46700).
L-Methionine => S-Adenosyl-L-methionine. Orthophosphate + Diphosphate + S-Adenosyl-L-methionine <=> ATP + L-Methionine + H2O (R00177, EC 2.5.1.6). Catalysed by S-adenosylmethionine synthetase: metK (RE428_37540).
Chorismate <=> Prephenate (R01715, EC 5.4.99.5). Catalysed by chorismate mutase / prephenate dehydratase: pheA (RE428_28260).
Prephenate => Phenylpyruvate. Prephenate <=> Phenylpyruvate + H2O + CO2 (R01373, EC 4.2.1.51). Catalysed by chorismate mutase / prephenate dehydratase: pheA.
Phenylpyruvate => L-Phenylalanine. L-Phenylalanine + 2-Oxoglutarate <=> Phenylpyruvate + L-Glutamate (R00694, EC 2.6.1.1, 2.6.1.9). Catalysed by aspartate aminotransferase: RE428_28170, RE428_44320; histidinol-phosphate aminotransferase: hisC_1, hisC_2.
3-(4-Hydroxyphenyl)pyruvate => L-Tyrosine. L-Tyrosine + 2-Oxoglutarate <=> 3-(4-Hydroxyphenyl)pyruvate + L-Glutamate (R00734, EC 2.6.1.1, 2.6.1.9). Catalysed by aspartate aminotransferase: RE428_28170, RE428_44320; histidinol-phosphate aminotransferase: hisC_1, hisC_2.
L-Arogenate => L-Phenylalanine. L-Arogenate <=> L-Phenylalanine + H2O + CO2 (R00691, EC 4.2.1.51). Catalysed by chorismate mutase / prephenate dehydratase: pheA.
L-Serine => O-Acetyl-L-serine. L-Serine + Acetyl-CoA <=> O-Acetyl-L-serine + CoA (R00586, EC 2.3.1.30). Catalysed by serine O-acetyltransferase: cysE (RE428_21880).
L-Serine + L-Homocysteine => L-Cystathionine. L-Serine + L-Homocysteine <=> L-Cystathionine + H2O (R01290, EC 4.2.1.22). Catalysed by cystathionine beta-synthase: RE428_10480.
L-Aspartate 4-semialdehyde => L-2,4-Diaminobutanoate. L-Glutamate + L-Aspartate 4-semialdehyde <=> 2-Oxoglutarate + L-2,4-Diaminobutanoate (R06977, EC 2.6.1.76). Catalysed by diaminobutyrate-2-oxoglutarate transaminase: ectB (RE428_02200).
Pyruvate => Oxaloacetate. ATP + Pyruvate + HCO3- <=> ADP + Orthophosphate + Oxaloacetate (R00344, EC 6.4.1.1). Catalysed by pyruvate carboxylase subunit B: oadA_2 (RE428_43250).
3-Methyl-2-oxobutanoic acid => alpha-Isopropylmalate. alpha-Isopropylmalate + CoA <=> Acetyl-CoA + 3-Methyl-2-oxobutanoic acid + H2O (R01213, EC 2.3.3.13). Catalysed by 2-isopropylmalate synthase: leuA (RE428_27840).
alpha-Isopropylmalate => (2R,3S)-3-Isopropylmalate. (2R,3S)-3-Isopropylmalate <=> alpha-Isopropylmalate (R10170, EC 4.2.1.33). Catalysed by 3-isopropylmalate/(R)-2-methylmalate dehydratase large subunit: leuC_1, leuC_2; 3-isopropylmalate/(R)-2-methylmalate dehydratase small subunit: leuD_1, leuD_2.
(2R,3S)-3-Isopropylmalate => 4-Methyl-2-oxopentanoate. (2R,3S)-3-Isopropylmalate + NAD+ <=> 4-Methyl-2-oxopentanoate + CO2 + NADH + H+ (R10052, EC 1.1.1.85). Catalysed by 3-isopropylmalate dehydrogenase: leuB.
L-Aspartate <=> Oxaloacetate. L-Aspartate + 2-Oxoglutarate <=> Oxaloacetate + L-Glutamate (R00355, EC 2.6.1.1). Catalysed by aspartate aminotransferase: RE428_28170, RE428_44320.
L-Glutamine => L-Glutamate. 2 L-Glutamate + NADP+ <=> L-Glutamine + 2-Oxoglutarate + NADPH + H+ (R00114, EC 1.4.1.13). Catalysed by glutamate synthase (NADPH) large chain: gltB (RE428_09690).
L-Threonine <=> Glycine. L-Threonine <=> Glycine + Acetaldehyde (R00751, EC 4.1.2.48). Catalysed by threonine aldolase: RE428_43640.
Glycine <=> L-Serine. 5,10-Methylenetetrahydrofolate + Glycine + H2O <=> Tetrahydrofolate + L-Serine (R00945, EC 2.1.2.1). Catalysed by glycine hydroxymethyltransferase: RE428_24120.
L-Serine => Pyruvate. L-Serine <=> Pyruvate + Ammonia (R00220, EC 4.3.1.19). Catalysed by threonine dehydratase: ilvA_1, ilvA_2.
(S)-1-Pyrroline-5-carboxylate => L-Proline. L-Proline + NAD+ <=> (S)-1-Pyrroline-5-carboxylate + NADH + H+ (R01248, EC 1.5.1.2). Catalysed by pyrroline-5-carboxylate reductase: proC.
O-Acetyl-L-serine => S-Sulfo-L-cysteine. O-Acetyl-L-serine + Thiosulfate <=> S-Sulfo-L-cysteine + Acetate (R03132, EC 2.5.1.144). Catalysed by S-sulfo-L-cysteine synthase (O-acetyl-L-serine-dependent): cysM (RE428_34930).
L-Histidinol => L-Histidine. L-Histidinol + 2 NAD+ + H2O <=> L-Histidine + 2 NADH + 2 H+ (R01158, EC 1.1.1.23). Catalysed by histidinol dehydrogenase: hisD.
L-Leucine <=> 4-Methyl-2-oxopentanoate. L-Leucine + 2-Oxoglutarate <=> 4-Methyl-2-oxopentanoate + L-Glutamate (R01090, EC 2.6.1.42). Catalysed by branched-chain amino acid aminotransferase: ilvE_1, ilvE_2.

Modules complete in this genome
Valine/isoleucine biosynthesis, pyruvate => valine / 2-oxobutanoate => isoleucine (M00019)
Serine biosynthesis, glycerate-3P => serine (M00020)
Shikimate pathway, phosphoenolpyruvate + erythrose-4P => chorismate (M00022)
Tryptophan biosynthesis, chorismate => tryptophan (M00023)
Histidine biosynthesis, PRPP => histidine (M00026)
Ornithine biosynthesis, glutamate => ornithine (M00028)
Ectoine biosynthesis, aspartate => ectoine (M00033)
Citrate cycle, first carbon oxidation, oxaloacetate => 2-oxoglutarate (M00010)
Glycolysis, core module involving three-carbon compounds (M00002)
Pentose phosphate pathway, non-oxidative phase, fructose-6P => ribose-5P (M00007)
Proline biosynthesis, glutamate => proline (M00015)
Lysine biosynthesis, succinyl-DAP pathway, aspartate => lysine (M00016)
Isoleucine biosynthesis, threonine => 2-oxobutanoate => isoleucine (M00570)
Leucine biosynthesis, 2-oxoisovalerate => 2-oxoisocaproate (M00432)
